universe_cyanobacteria (cdanielmachado/carveme): One carbon pool by folate
Organism: an organism or community that the file does not name
4 reactions.
The model file names no subsystems; reactions are grouped by the subsystem or pathway that their identifiers have in BiGG, VMH, KEGG or MetaCyc, so a group may be only a fragment of its pathway.

reaction | equation | compartment | EC | gene rule | PMID
Dihydrofolate reductase (NAD+) | 7,8-Dihydrofolate + H+ + NADH → NAD+ + 5,6,7,8-Tetrahydrofolate | cytosol | 1.5.1.3 | - | -
Glycine cleavage complex | S Aminomethyldihydrolipoylprotein CH6NS2X + 5,6,7,8-Tetrahydrofolate → Dihydrolipolprotein H2S2X + 5,10-Methylenetetrahydrofolate + Ammonium | cytosol | 2.1.2.10 | - | -
MRF | Reduced ferredoxin + 3 H+ + 5,10-Methylenetetrahydrofolate → 5-Methyltetrahydrofolate + Oxidized ferredoxin | cytosol | - | - | -
FGFT_1 | N1-(5-Phospho-D-ribosyl)glycinamide + H2O + 5,10-Methenyltetrahydrofolate → N2-Formyl-N1-(5-phospho-D-ribosyl)glycinamide + 2 H+ + 5,6,7,8-Tetrahydrofolate | cytosol | - | - | -